filtered-Reactions.tbl (DriesClose/Validation-PaRMMoSaHN): adenine salvage
Organism: an organism or community that the file does not name
5 reactions and 3 genes.

1. Adenine aminohydrolase (rxn00926_c0), EC 3.5.4.2
   H2O + H+ + Adenine → NH3 + HYXN  (cytosol)
   Genes: HFBJIN_07140
   KEGG R01244; MetaNetX MNXR95443

2. AMP:diphosphate phospho-D-ribosyltransferase (rxn00139_c0), EC 2.4.2.7
   PRPP + Adenine → PPi + H+ + AMP  (cytosol)
   Genes: HFBJIN_08340
   KEGG R00190; MetaNetX MNXR95482

3. GMP:diphosphate 5-phospho-alpha-D-ribosyltransferase (rxn00915_c0), EC 2.4.2.22
   PRPP + Guanine → PPi + H+ + GMP  (cytosol)
   Genes: HFBJIN_08340 or HFBJIN_12635
   KEGG R01229; MetaNetX MNXR100409

4. 1-(5'-Phosphoribosyl)-5-amino-4-imidazolecarboxamide:pyrophosphate phosphoribosyltransferase (rxn03039_c0), EC 2.4.2.7
   PRPP + 5-Amino-4-imidazolecarboxyamide → PPi + H+ + AICAR  (cytosol)
   Genes: HFBJIN_08340
   KEGG R04378; MetaNetX MNXR95483

5. adenine phosphoribosyltransferase (rxn12778_c0), EC 2.4.2.7
   PPi + H+ + AICAR ⇌ PRPP + C04051  (cytosol)
   Genes: HFBJIN_08340
   KEGG R04378; MetaNetX MNXR95483

Genes: HFBJIN_08340, HFBJIN_12635, HFBJIN_07140